One subsystem of NL_bin_36_pep (JianfengLiu1/Biohydrogen_GEMs_iMeta), a genome-scale metabolic model of an organism or community that the file does not name: 12 reactions and 10 genes.
The model file names no subsystems; reactions are grouped by the subsystem or pathway that their identifiers have in BiGG, VMH, KEGG or MetaCyc, so a group may be only a fragment of its pathway.

1. 6-phosphogluconate dehydratase, EC 4.2.1.12
   6-Phospho-D-gluconate -> 2-Dehydro-3-deoxy-D-gluconate 6-phosphate + H2O  (cytosol)
   Genes: NL_bin_36_GM001230

2. 2-dehydro-3-deoxy-phosphogluconate aldolase, EC 4.1.2.14, 4.1.2.55
   2-Dehydro-3-deoxy-D-gluconate 6-phosphate -> Glyceraldehyde 3-phosphate + Pyruvate  (cytosol)

3. Transketolase, EC 2.2.1.1
   Alpha-D-Ribose 5-phosphate + D-Xylulose 5-phosphate <-> Glyceraldehyde 3-phosphate + Sedoheptulose 7-phosphate  (cytosol)
   Genes: NL_bin_36_GM000129 or NL_bin_36_GM000130 or (NL_bin_36_GM000129 and NL_bin_36_GM000130)

4. Transketolase, EC 2.2.1.1
   D-Erythrose 4-phosphate + D-Xylulose 5-phosphate <-> D-Fructose 6-phosphate + Glyceraldehyde 3-phosphate  (cytosol)
   Genes: NL_bin_36_GM000129 or NL_bin_36_GM000130 or (NL_bin_36_GM000129 and NL_bin_36_GM000130)

5. Phosphofructokinase (s7p), EC 2.7.1.11
   ATP + Sedoheptulose 7-phosphate -> ADP + H+ + Sedoheptulose 1,7-bisphosphate  (cytosol)
   Genes: NL_bin_36_GM000232

6. Sedoheptulose 1,7-bisphosphate D-glyceraldehyde-3-phosphate-lyase, EC 4.1.2.13
   Sedoheptulose 1,7-bisphosphate <-> Dihydroxyacetone phosphate + D-Erythrose 4-phosphate  (cytosol)
   Genes: NL_bin_36_GM001196

7. Sedoheptulose-bisphosphatase, EC 3.1.3.11, 3.1.3.37
   H2O + Sedoheptulose 1,7-bisphosphate -> Phosphate + Sedoheptulose 7-phosphate  (cytosol)
   Genes: NL_bin_36_GM001080

8. Glucose 6 phosphate isomerase, EC 5.1.3.15, 5.3.1.9
   D-Glucose 6-phosphate <-> Beta D glucose 6 phosphate  (cytosol)
   Genes: NL_bin_36_GM000361

9. PPM2_2
   2-deoxy-alpha-D-ribose 1-phosphate -> 2-Deoxy-D-ribose 5-phosphate + 2 H+  (cytosol)
   Genes: NL_bin_36_GM000062

10. Ribose-5-phosphate isomerase, EC 5.3.1.6
   Alpha-D-Ribose 5-phosphate <-> D-Ribulose 5-phosphate  (cytosol)
   Genes: NL_bin_36_GM000505

11. Ribulose 5-phosphate 3-epimerase, EC 5.1.3.1
   D-Ribulose 5-phosphate <-> D-Xylulose 5-phosphate  (cytosol)
   Genes: NL_bin_36_GM000120

12. Phosphogluconate dehydrogenase, EC 1.1.1.351, 1.1.1.44
   6-Phospho-D-gluconate + Nicotinamide adenine dinucleotide phosphate -> CO2 + Nicotinamide adenine dinucleotide phosphate - reduced + D-Ribulose 5-phosphate  (cytosol)

Subsystem: Pentose phosphate pathway